Cardiolipin Biosynthesis CL(18:2(9Z,12Z)/18:2(9Z,12Z)/22:6(4Z,7Z,10Z,13Z,16Z,19Z)/16:1(9Z)) (SMP0094914, PW095935)

Organism: Rattus norvegicus
Category: Metabolic

Description:
Cardiolipin (CL) is an important component of the inner mitochondrial membrane where it constitutes about 20% of the total lipid composition. It is essential for the optimal function of numerous enzymes that are involved in mitochondrial energy metabolism (Wikipedia). Cardiolipin biosynthesis occurs mainly in the mitochondria, but there also exists an alternative synthesis route for CDP-diacylglycerol that takes place in the endoplasmic reticulum. This second route may supplement this pathway. All membrane-localized enzymes are coloured dark green in the image. First, dihydroxyacetone phosphate (or glycerone phosphate) from glycolysis is used by the cytosolic enzyme glycerol-3-phosphate dehydrogenase [NAD(+)] to synthesize sn-glycerol 3-phosphate. Second, the mitochondrial outer membrane enzyme glycerol-3-phosphate acyltransferase esterifies an acyl-group to the sn-1 position of sn-glycerol 3-phosphate to form 1-acyl-sn-glycerol 3-phosphate (lysophosphatidic acid or LPA). Third, the enzyme 1-acyl-sn-glycerol-3-phosphate acyltransferase converts LPA into phosphatidic acid (PA or 1,2-diacyl-sn-glycerol 3-phosphate) by esterifying an acyl-group to the sn-2 position of the glycerol backbone. PA is then transferred to the inner mitochondrial membrane to continue cardiolipin synthesis. Fourth, magnesium-dependent phosphatidate cytidylyltransferase catalyzes the conversion of PA into CDP-diacylglycerol. Fifth, CDP-diacylglycerol--glycerol-3-phosphate 3-phosphatidyltransferase synthesizes phosphatidylglycerophosphate (PGP). Sixth, phosphatidylglycerophosphatase and protein-tyrosine phosphatase dephosphorylates PGP to form phosphatidylglycerol (PG). Last, cardiolipin synthase catalyzes the synthesis of cardiolipin by transferring a phosphatidyl group from a second CDP-diacylglycerol to PG. It requires a divalent metal cation cofactor.

Proteins:
Phosphatidate cytidylyltransferase (Cds2, G3V8W2); Phosphatidylglycerophosphatase and protein-tyrosine phosphatase 1 (Ptpmt1, G3V7B6); CDP-diacylglycerol--glycerol-3-phosphate 3-phosphatidyltransferase (Pgs1, D4A5W8); Cardiolipin synthase (CMP-forming) (Crls1, Q5U2V5); Glycerol-3-phosphate dehydrogenase [NAD(+)] (Gpd1l, D3ZAP9); Glycerol-3-phosphate acyltransferase 2, mitochondrial (Gpat2, D3ZI76); 1-acylglycerol-3-phosphate O-acyltransferase 1

Metabolites:
CDP-DG(18:2(9Z,12Z)/18:2(9Z,12Z)); CDP-DG(22:6(4Z,7Z,10Z,13Z,16Z,19Z)/16:1(9Z)); CL(18:2(9Z,12Z)/18:2(9Z,12Z)/22:6(4Z,7Z,10Z,13Z,16Z,19Z)/16:1(9Z)); Coenzyme A; Cytidine monophosphate; Cytidine triphosphate; Dihydroxyacetone phosphate; Glycerol 3-phosphate; Hydrogen Ion; LPA(18:2(9Z,12Z)/0:0); Linoleoyl-CoA; NAD; NADH; PA(18:2(9Z,12Z)/18:2(9Z,12Z)); PG(18:2(9Z,12Z)/18:2(9Z,12Z)); PGP(18:2(9Z,12Z)/18:2(9Z,12Z)); Phosphate; Pyrophosphate; Water

Reactions:
1. NADH + Dihydroxyacetone phosphate + Hydrogen Ion => NAD + Glycerol 3-phosphate; catalysed by Glycerol-3-phosphate dehydrogenase [NAD(+)], cytoplasmic (Gpd1l)
2. Linoleoyl-CoA + Glycerol 3-phosphate => Coenzyme A + LPA(18:2(9Z,12Z)/0:0); catalysed by Glycerol-3-phosphate acyltransferase 2, mitochondrial (Gpat2)
3. Linoleoyl-CoA + LPA(18:2(9Z,12Z)/0:0) => Coenzyme A + PA(18:2(9Z,12Z)/18:2(9Z,12Z)); catalysed by 1-acylglycerol-3-phosphate O-acyltransferase 1
4. Transport: PA(18:2(9Z,12Z)/18:2(9Z,12Z)) [Mitochondrial Outer Membrane] => PA(18:2(9Z,12Z)/18:2(9Z,12Z)) [Mitochondrial Inner Membrane]
5. Cytidine triphosphate + PA(18:2(9Z,12Z)/18:2(9Z,12Z)) => CDP-DG(18:2(9Z,12Z)/18:2(9Z,12Z)) + Pyrophosphate; catalysed by Phosphatidate cytidylyltransferase (Cds2); EC 2.7.7.41
6. CDP-DG(18:2(9Z,12Z)/18:2(9Z,12Z)) + Glycerol 3-phosphate => Cytidine monophosphate + PGP(18:2(9Z,12Z)/18:2(9Z,12Z)); catalysed by CDP-diacylglycerol--glycerol-3-phosphate 3-phosphatidyltransferase (Pgs1); EC 2.7.8.5
7. Water + PGP(18:2(9Z,12Z)/18:2(9Z,12Z)) => Phosphate + PG(18:2(9Z,12Z)/18:2(9Z,12Z)); catalysed by Phosphatidylglycerophosphatase and protein-tyrosine phosphatase 1 (Ptpmt1)
8. PG(18:2(9Z,12Z)/18:2(9Z,12Z)) + CDP-DG(22:6(4Z,7Z,10Z,13Z,16Z,19Z)/16:1(9Z)) => Cytidine monophosphate + CL(18:2(9Z,12Z)/18:2(9Z,12Z)/22:6(4Z,7Z,10Z,13Z,16Z,19Z)/16:1(9Z)); catalysed by Cardiolipin synthase (CMP-forming) (Crls1)

Linked pathways:
Glycolysis via Dihydroxyacetone phosphate